AGORA2 Lachnoclostridium nov ERR1022430: Glyoxylate and dicarboxylate metabolism
Organism: Lachnoclostridium nov ERR1022430
7 reactions and 10 genes.
Reactions are grouped by the subsystem they have in other AGORA2 strains.

- glyoxylate + H+ + NADH => glycolate + NAD+ in the cytoplasm. Glycolate dehydrogenase (NAD) (EC 1.1.1.26), encoded by ERR1022430.contigs.RAST.CDS.4430 and ERR1022430.contigs.RAST.CDS.4430.
- glyoxylate + H+ + NADPH => glycolate + NADP+ in the cytoplasm. Glycolate Dehydrogenase (NADP) (EC 1.1.1.79), encoded by ERR1022430.contigs.RAST.CDS.4430 and ERR1022430.contigs.RAST.CDS.4430.
- H+ + (S)-lactaldehyde + NADH <=> (S)-propane-1,2-diol + NAD+ in the cytoplasm. lacaldehyde reductase (S-propane-1,2-diol forming) (EC 1.1.1.77), encoded by ERR1022430.contigs.RAST.CDS.3165.
- 2-phosphonatoglycolate(3-) + H2O => glycolate + phosphate in the cytoplasm. Phosphoglycolate Phosphatase (EC 3.1.3.18), encoded by ERR1022430.contigs.RAST.CDS.552 or ERR1022430.contigs.RAST.CDS.1100 or ERR1022430.contigs.RAST.CDS.4596.
- L-tartrate => H2O + Oxaloacetate in the cytoplasm. L(+)-tartrate dehydratase (EC 4.2.1.32), encoded by ERR1022430.contigs.RAST.CDS.5046 or ERR1022430.contigs.RAST.CDS.976 or ERR1022430.contigs.RAST.CDS.5045 or ERR1022430.contigs.RAST.CDS.977.
- 2-Hydroxy-3-oxopropanoate + H+ + NADH => D-glycerate + NAD+ in the cytoplasm. tartronate semialdehyde reductase irreversible, encoded by ERR1022430.contigs.RAST.CDS.766.
- 2-Hydroxy-3-oxopropanoate + H+ + NADPH <=> D-glycerate + NADP+ in the cytoplasm. tartronate semialdehyde reductase, NADP (EC 1.1.1.60), encoded by ERR1022430.contigs.RAST.CDS.766.